output_orthofinder_from_UTI89 (PaulineGHG/aucomana): streptorubin B biosynthesis
Organism: an organism or community that the file does not name
19 reactions and 6 genes.

1. acetoacetyl-[acyl-carrier protein] reductase (RXN-9514)
   an acetoacetyl-[acp] + NADPH + H+ → a (3R)-3-hydroxybutanoyl-[acp] + NADP+  (cytosol)
   Genes: LF82_0608

2. (3R)-3-hydroxybutanoyl-[acyl-carrier-protein] hydratase (4.2.1.58-RXN)
   a (3R)-3-hydroxybutanoyl-[acp] → H2O + a (2E)-but-2-enoyl-[acp]  (cytosol)
   Genes: LF82_0604

3. crotonyl-[acp] reductase (RXN-9657)
   a (2E)-but-2-enoyl-[acp] + NADH + H+ → a butanoyl-[acp] + NAD+  (cytosol)
   Genes: LF82_0610

4. 3-oxo-hexanoyl-[acyl-carrier protein] synthase (RXN-9516)
   a butanoyl-[acp] + a malonyl-[acp] + H+ → a 3-oxohexanoyl-[acp] + CO2 + a soluble [acyl-carrier protein]  (cytosol)
   Genes: (LF82_0607) or (LF82_0605) or (LF82_0609)

5. 3-hydroxyhexanoyl-[acyl-carrier protein] reductase (RXN-9518)
   a 3-oxohexanoyl-[acp] + NADPH + H+ → a (3R)-3-hydroxyhexanoyl-[acp] + NADP+  (cytosol)
   Genes: LF82_0608

6. 3-hydroxydecanoyl-[acyl-carrier-protein] dehydratase (RXN-9520)
   a (3R)-3-hydroxyhexanoyl-[acp] → a (2E)-hex-2-enoyl-[acp] + H2O  (cytosol)
   Genes: LF82_0604

7. trans hex-2-enoyl-[acp]-reductase (RXN-9658)
   a (2E)-hex-2-enoyl-[acp] + NADH + H+ → a hexanoyl-[acp] + NAD+  (cytosol)
   Genes: LF82_0610

8. 3-oxo-octanoyl-[acyl-carrier protein] synthase (RXN-9523)
   a hexanoyl-[acp] + a malonyl-[acp] + H+ → a 3-oxooctanoyl-[acp] + CO2 + a soluble [acyl-carrier protein]  (cytosol)
   Genes: (LF82_0607) or (LF82_0605) or (LF82_0609)

9. 3-oxo-octanoyl-[acyl-carrier protein] reductase (RXN-9524)
   a 3-oxooctanoyl-[acp] + H+ + NADPH → NADP+ + a (3R)-3-hydroxyoctanoyl-[acp]  (cytosol)
   Genes: LF82_0608

10. 3-hydroxydecanoyl-[acyl-carrier-protein] dehydratase (4.2.1.59-RXN)
   a (3R)-3-hydroxyoctanoyl-[acp] → a (2E)-oct-2-enoyl-[acp] + H2O  (cytosol)
   Genes: LF82_0604

11. trans oct-2-enoyl-[acp] reductase (RXN-9659)
   a (2E)-oct-2-enoyl-[acp] + NADH + H+ → an octanoyl-[acp] + NAD+  (cytosol)
   Genes: LF82_0610

12. 3-oxo-decanoyl-[acyl-carrier protein] synthase (RXN-9527)
   an octanoyl-[acp] + a malonyl-[acp] + H+ → a 3-oxodecanoyl-[acp] + CO2 + a soluble [acyl-carrier protein]  (cytosol)
   Genes: (LF82_0607) or (LF82_0605) or (LF82_0609)

13. 3-oxo-decanoyl-[acyl-carrier protein] reductase (RXN-9528)
   a 3-oxodecanoyl-[acp] + NADPH + H+ → a (3R)-3-hydroxydecanoyl-[acp] + NADP+  (cytosol)
   Genes: LF82_0608

14. 3-hydroxydecanoyl-[acyl-carrier-protein] dehydratase (RXN-9655)
   a (3R)-3-hydroxydecanoyl-[acp] → a (2E)-dec-2-enoyl-[acp] + H2O  (cytosol)
   Genes: LF82_0604

15. trans-Δ2-decenoyl-[acp]-reductase (RXN-9660)
   a (2E)-dec-2-enoyl-[acp] + NADH + H+ → a decanoyl-[acyl-carrier protein] + NAD+  (cytosol)
   Genes: LF82_0610

16. 3-oxo-dodecanoyl-[acyl-carrier protein] synthase (RXN-9531)
   a decanoyl-[acyl-carrier protein] + a malonyl-[acp] + H+ → a 3-oxododecanoyl-[acp] + CO2 + a soluble [acyl-carrier protein]  (cytosol)
   Genes: (LF82_0607) or (LF82_0605) or (LF82_0609)

17. 3-oxo-dodecanoyl-[acyl-carrier protein] reductase (RXN-9532)
   a 3-oxododecanoyl-[acp] + NADPH + H+ → a (3R)-3-hydroxydodecanoyl-[acp] + NADP+  (cytosol)
   Genes: LF82_0608

18. 3-hydroxydecanoyl-[acyl-carrier-protein] dehydratase (RXN-9533)
   a (3R)-3-hydroxydodecanoyl-[acp] → a (2E)-dodec-2-enoyl-[acp] + H2O  (cytosol)
   Genes: LF82_0604

19. trans dodec-2-enoyl-[acp] reductase (RXN-9661)
   a (2E)-dodec-2-enoyl-[acp] + NADH + H+ → a dodecanoyl-[acp] + NAD+  (cytosol)
   Genes: LF82_0610

Genes: LF82_0604, LF82_0608, LF82_0607, LF82_0605, LF82_0609, LF82_0610